# Cardiolipin Biosynthesis CL(22:5(4Z,7Z,10Z,13Z,16Z)/16:1(9Z)/18:0/16:0) (SMP0316838)

Organism: Mus musculus
Category: Metabolite Pathway / Metabolic

## Reactions among these elements
1. Dihydroxyacetone phosphate + NADH => Glycerol 3-phosphate + NAD; catalysed by Glycerol-3-phosphate dehydrogenase [NAD(+)], cytoplasmic (Gpd1)
2. Osbondoyl-CoA + Glycerol 3-phosphate => Coenzyme A + LysoPA(22:5(4Z,7Z,10Z,13Z,16Z)/0:0); catalysed by Glycerol-3-phosphate acyltransferase (Gpam)
3. LysoPA(22:5(4Z,7Z,10Z,13Z,16Z)/0:0) + Palmitoleyl-CoA => PA(22:5(4Z,7Z,10Z,13Z,16Z)/16:1(9Z)) + Coenzyme A; catalysed by 1-Acyl-sn-glycerol-3-phosphate acyltransferase epsilon (Agpat5)
4. Cytidine triphosphate + PA(22:5(4Z,7Z,10Z,13Z,16Z)/16:1(9Z)) => Pyrophosphate + CDP-DG(22:5(4Z,7Z,10Z,13Z,16Z)/16:1(9Z)); catalysed by Phosphatidate cytidylyltransferase 2 (Cds2)
5. CDP-DG(22:5(4Z,7Z,10Z,13Z,16Z)/16:1(9Z)) + Glycerol 3-phosphate => PGP(22:5(4Z,7Z,10Z,13Z,16Z)/16:1(9Z)) + Cytidine monophosphate; catalysed by CDP-diacylglycerol--glycerol-3-phosphate 3-phosphatidyltransferase, mitochondrial (Pgs1)

## Proteins
Glycerol-3-phosphate dehydrogenase [NAD(+)], cytoplasmic (Gpd1, P13707); Glycerol-3-phosphate dehydrogenase [NAD(+)], cytoplasmic (Gpd1, Q5DTS5); 1-Acyl-sn-glycerol-3-phosphate acyltransferase epsilon (Agpat5, Q9D1E8); 1-acyl-sn-glycerol-3-phosphate acyltransferase epsilon (Agpat5, Q8CGN6); Phosphatidate cytidylyltransferase 2 (Cds2, Q99L43); Phosphatidate cytidylyltransferase 2 (Cds2, Q6NSU1); CDP-diacylglycerol--glycerol-3-phosphate 3-phosphatidyltransferase, mitochondrial (Pgs1, Q8BHF7); CDP-diacylglycerol--glycerol-3-phosphate 3-phosphatidyltransferase, mitochondrial (Pgs1, Q8R4R7); Phosphatidylglycerophosphatase and protein-tyrosine phosphatase 1 (Ptpmt1, Q66GT5); Phosphatidylglycerophosphatase and protein-tyrosine phosphatase 1 (Ptpmt1, Q9D622); Glycerol-3-phosphate acyltransferase; Cardiolipin synthase

## Genes in the diagram
Gpam, Crls1

## Metabolites
CDP-DG(18:0/16:0); CDP-DG(22:5(4Z,7Z,10Z,13Z,16Z)/16:1(9Z)); Coenzyme A; Cytidine monophosphate; Cytidine triphosphate; Dihydroxyacetone phosphate; Glycerol 3-phosphate; Hydrogen Ion; LysoPA(22:5(4Z,7Z,10Z,13Z,16Z)/0:0); NAD; NADH; Osbondoyl-CoA; PA(22:5(4Z,7Z,10Z,13Z,16Z)/16:1(9Z)); Palmitoleyl-CoA; PG(16:0/16:0); PGP(22:5(4Z,7Z,10Z,13Z,16Z)/16:1(9Z)); Phosphate; Pyrophosphate; Water

## Description
Cardiolipin (CL) is an important component of the inner mitochondrial membrane where it constitutes about 20% of the total lipid composition. It is essential for the optimal function of numerous enzymes that are involved in mitochondrial energy metabolism (Wikipedia). Cardiolipin biosynthesis occurs mainly in the mitochondria, but there also exists an alternative synthesis route for CDP-diacylglycerol that takes place in the endoplasmic reticulum. This second route may supplement this pathway. All membrane-localized enzymes are coloured dark green in the image. First, dihydroxyacetone phosphate (or glycerone phosphate) from glycolysis is used by the cytosolic enzyme glycerol-3-phosphate dehydrogenase [NAD(+)] to synthesize sn-glycerol 3-phosphate. Second, the mitochondrial outer membrane enzyme glycerol-3-phosphate acyltransferase esterifies an acyl-group to the sn-1 position of sn-glycerol 3-phosphate to form 1-acyl-sn-glycerol 3-phosphate (lysophosphatidic acid or LPA). Third, the enzyme 1-acyl-sn-glycerol-3-phosphate acyltransferase converts LPA into phosphatidic acid (PA or 1,2-diacyl-sn-glycerol 3-phosphate) by esterifying an acyl-group to the sn-2 position of the glycerol backbone. PA is then transferred to the inner mitochondrial membrane to continue cardiolipin synthesis. Fourth, magnesium-dependent phosphatidate cytidylyltransferase catalyzes the conversion of PA into CDP-diacylglycerol. Fifth, CDP-diacylglycerol--glycerol-3-phosphate 3-phosphatidyltransferase synthesizes phosphatidylglycerophosphate (PGP). Sixth, phosphatidylglycerophosphatase and protein-tyrosine phosphatase dephosphorylates PGP to form phosphatidylglycerol (PG). Last, cardiolipin synthase catalyzes the synthesis of cardiolipin by transferring a phosphatidyl group from a second CDP-diacylglycerol to PG. It requires a divalent metal cation cofactor.

## References
PMID 3027100, PMID 3755721, PMID 3015943, PMID 1721057, PMID 16682971, PMID 16141072